Cardiolipin Biosynthesis CL(i-12:0/18:2(9Z,11Z)/i-13:0/18:2(9Z,11Z)) (SMP0049248, PW050156)

Organism: Homo sapiens
Category: Disease

Summary:
Cardiolipin (CL) is an important component of the inner mitochondrial membrane where it constitutes about 20% of the total lipid composition. It is essential for the optimal function of numerous enzymes that are involved in mitochondrial energy metabolism. (Wikipedia) Cardiolipin biosynthesis occurs mainly in the mitochondria, but there also exists an alternative synthesis route for CDP-diacylglycerol that takes place in the endoplasmic reticulum. This second route may supplement this pathway. All membrane-localized enzymes are coloured dark green in the image. First, dihydroxyacetone phosphate (or glycerone phosphate) from glycolysis is used by the cytosolic enzyme glycerol-3-phosphate dehydrogenase [NAD(+)] to synthesize sn-glycerol 3-phosphate. Second, the mitochondrial outer membrane enzyme glycerol-3-phosphate acyltransferase esterifies an acyl-group to the sn-1 position of sn-glycerol 3-phosphate to form 1-acyl-sn-glycerol 3-phosphate (lysophosphatidic acid or LPA). Third, the enzyme 1-acyl-sn-glycerol-3-phosphate acyltransferase converts LPA into phosphatidic acid (PA or 1,2-diacyl-sn-glycerol 3-phosphate) by esterifying an acyl-group to the sn-2 position of the glycerol backbone. PA is then transferred to the inner mitochondrial membrane to continue cardiolipin synthesis. Fourth, magnesium-dependent phosphatidate cytidylyltransferase catalyzes the conversion of PA into CDP-diacylglycerol. Fifth, CDP-diacylglycerol--glycerol-3-phosphate 3-phosphatidyltransferase synthesizes phosphatidylglycerophosphate (PGP). Sixth, phosphatidylglycerophosphatase and protein-tyrosine phosphatase dephosphorylates PGP to form phosphatidylglycerol (PG). Last, cardiolipin synthase catalyzes the synthesis of cardiolipin by transferring a phosphatidyl group from a second CDP-diacylglycerol to PG. It requires a divalent metal cation cofactor. Newly synthesized cardiolipins undergo remodeling, a process carried out by the enzyme tafazzin. A mutated tafazzin gene disrupts this post-synthetic remodeling and causes Barth syndrome (BTHS), an X-linked human disease (PMID: 16973164). BTHS patients seem to lack acyl specificity and consequently, many potential cardiolipin species can exist (PMID: 16226238).

Reactions:
1. NADH + Dihydroxyacetone phosphate + Hydrogen Ion => NAD + Glycerol 3-phosphate; catalyst: Glycerol-3-phosphate dehydrogenase [NAD(+)], cytoplasmic (GPD1)
2. Isododecanoyl-CoA + Glycerol 3-phosphate => Coenzyme A + LPA(i-12:0/0:0); catalyst: Glycerol-3-phosphate acyltransferase 1, mitochondrial (GPAM)
3. LPA(i-12:0/0:0) + (9Z,11Z)-Octadecadienoyl-CoA => Coenzyme A + PA(i-12:0/18:2(9Z,11Z)); catalyst: 1-acyl-sn-glycerol-3-phosphate acyltransferase epsilon (AGPAT5)
4. Cytidine triphosphate + PA(i-12:0/18:2(9Z,11Z)) => CDP-DG(i-12:0/18:2(9Z,11Z)) + Pyrophosphate; catalyst: Phosphatidate cytidylyltransferase 2 (CDS2); EC 2.7.7.41
5. CDP-DG(i-12:0/18:2(9Z,11Z)) + Glycerol 3-phosphate => Cytidine monophosphate + PGP(i-12:0/18:2(9Z,11Z)); catalyst: CDP-diacylglycerol--glycerol-3-phosphate 3-phosphatidyltransferase, mitochondrial (PGS1); EC 2.7.8.5
6. PGP(i-12:0/18:2(9Z,11Z)) + Water => PG(i-12:0/18:2(9Z,11Z)) + Phosphate; catalyst: Phosphatidylglycerophosphatase and protein-tyrosine phosphatase 1 (PTPMT1)
7. CDP-DG(i-13:0/18:2(9Z,11Z)) + PG(i-12:0/18:2(9Z,11Z)) => Cytidine monophosphate + CL(i-12:0/18:2(9Z,11Z)/i-13:0/18:2(9Z,11Z)); catalyst: Cardiolipin synthase (CRLS1)

Linked pathways:
Glycolysis via Dihydroxyacetone phosphate

Proteins:
Phosphatidate cytidylyltransferase 2 (CDS2, O95674); Cardiolipin synthase (CRLS1, Q9UJA2); CDP-diacylglycerol--glycerol-3-phosphate 3-phosphatidyltransferase, mitochondrial (PGS1, Q32NB8); Glycerol-3-phosphate acyltransferase 1, mitochondrial (GPAM, Q9HCL2); Glycerol-3-phosphate dehydrogenase [NAD(+)], cytoplasmic (GPD1, P21695); Phosphatidylglycerophosphatase and protein-tyrosine phosphatase 1 (PTPMT1, Q8WUK0); 1-acyl-sn-glycerol-3-phosphate acyltransferase epsilon (AGPAT5, Q9NUQ2)

Metabolites:
(9Z,11Z)-Octadecadienoyl-CoA; CDP-DG(i-12:0/18:2(9Z,11Z)); CDP-DG(i-13:0/18:2(9Z,11Z)); CL(i-12:0/18:2(9Z,11Z)/i-13:0/18:2(9Z,11Z)); Coenzyme A; Cytidine monophosphate; Cytidine triphosphate; Dihydroxyacetone phosphate; Glycerol 3-phosphate; Hydrogen Ion; Isododecanoyl-CoA; LPA(i-12:0/0:0); NAD; NADH; PA(i-12:0/18:2(9Z,11Z)); PG(i-12:0/18:2(9Z,11Z)); PGP(i-12:0/18:2(9Z,11Z)); Phosphate; Pyrophosphate; Water

References:
PMID 16678169, PMID 21173190, PMID 22409430, PMID 18238778, PMID 16460752, PMID 24549054, PMID 7772607, PMID 14702039, PMID 17974005